One subsystem of 431947.7 (emmamglass/Bacterial_Pathogens_GENRE_Database), a genome-scale metabolic model of Porphyromonas gingivalis ATCC 33277: 5 reactions and 5 genes.
The model file names no subsystems; reactions are grouped by the subsystem or pathway that their identifiers have in BiGG, VMH, KEGG or MetaCyc, so a group may be only a fragment of its pathway.
The model names genes by KEGG entries, such as fnu:FN1424. These are probably homologs, not this organism's own genes.

1. Butanoyl-CoA:oxygen 2-oxidoreductase, EC 1.3.3.6, 1.3.8.1, 1.3.99.-
   FAD + Butyryl-CoA ⇌ FADH2 + Crotonyl-CoA  (cytosol)
   Genes: fnu:FN1424 or pgn:PGN_1172 or ctc:CTC_01387 or lbj:LBJ_1648

2. Probable Enoyl-Coa Hydratase/Isomerase, EC 4.2.1.-, 4.2.1.17, 4.2.1.55
   Crotonyl-CoA + H2O ⇌ (S)-3-Hydroxybutyryl-CoA  (cytosol)
   Genes: pgn:PGN_1175

3. Lauroyl-CoA:(acceptor) 2,3-oxidoreductase, EC 1.3.3.6, 1.3.99.-, 1.3.99.13
   (2E)-Dodecenoyl-CoA + FADH2 → Lauroyl-CoA + FAD  (cytosol)
   Genes: lbj:LBJ_1648

4. Octanoyl-CoA:oxygen 2-oxidoreductase, EC 1.3.3.6, 1.3.99.-, 1.3.99.13
   (2E)-Octenoyl-CoA + FADH2 → Octanoyl-CoA + FAD  (cytosol)
   Genes: lbj:LBJ_1648

5. Decanoyl-CoA:(acceptor) 2,3-oxidoreductase, EC 1.3.3.6, 1.3.99.-, 1.3.99.13
   (2E)-Decenoyl-CoA + FADH2 → Decanoyl-CoA + FAD  (cytosol)
   Genes: lbj:LBJ_1648

Genes: pgn:PGN_1175, fnu:FN1424, pgn:PGN_1172, ctc:CTC_01387, lbj:LBJ_1648

Subsystem: Fatty Acid Degradation